One subsystem of AGORA2 Escherichia coli O157 H7 str EC4045, a genome-scale metabolic model of Escherichia coli O157 H7 str EC4045, version 2.01: 3 reactions.

- Cholate + NAD+ ⇌ 3alpha,12alpha-Dihydroxy-7-oxo-5beta-cholanate + H+ + NADH in the cytosol. 7-alpha-hydroxysteroid dehydrogenase, no gene assigned.
- Cholate [periplasm] + NAD+ [cytosol] ⇌ 3alpha,12alpha-Dihydroxy-7-oxo-5beta-cholanate [periplasm] + H+ [cytosol] + NADH [cytosol]. 7-alpha hydroxysteroid dehydrogenase, NAD+ dependent, cholate specific, periplasmatic, no gene assigned.
- chenodeoxycholate [periplasm] + NAD+ [cytosol] ⇌ 7-Dehydrochenodeoxycholate [periplasm] + H+ [cytosol] + NADH [cytosol]. 7-alpha hydroxysteroid dehydrogenase, NAD+ dependent, chenodeoxycholate specific, periplasmatic, no gene assigned.

Subsystem: Bile acid metabolism